KBase model GCF_001008165.2: Cysteine and methionine metabolism
Organism: Croceibacterium atlanticum
15 reactions and 14 genes.
The model file names no subsystems; reactions are grouped by the subsystem or pathway that their identifiers have in BiGG, VMH, KEGG or MetaCyc, so a group may be only a fragment of its pathway.

reaction | equation | compartment | EC | gene rule | PMID
rxn00423_c0: acetyl-CoA:L-serine O-acetyltransferase | Acetyl-CoA + L-Serine -> CoA + O-Acetyl-L-serine | cytosol | 2.3.1.30 | WYH_RS05495 | -
rxn00649_c0: O3-acetyl-L-serine:hydrogen-sulfide 2-amino-2-carboxyethyltransferase | H2S + O-Acetyl-L-serine -> Acetate + L-Cysteine | cytosol | 2.5.1.47, 2.5.1.65 | WYH_RS06670 and WYH_RS02450 | -
rxn02302_c0: O-Acetyl-L-homoserine succinate-lyase (adding cysteine) | L-Cysteine + O-Acetyl-L-homoserine <-> Acetate + H+ + Cystathionine | cytosol | 2.5.1.48 | WYH_RS15165 | -
rxn00566_c0: L-Cysteine hydrogen-sulfide-lyase (deaminating; pyruvate-forming) | H2O + L-Cysteine -> NH3 + Pyruvate + H+ + H2S | cytosol | 4.1.99.1, 4.4.1.1, 4.4.1.28 | WYH_RS06500 | -
rxn05957_c0: O4-succinyl-L-homoserine:hydrogen sulfide S-(3-amino-3-carboxypropyl)transferase | H2S + O-Succinyl-L-homoserine -> Succinate + Homocysteine | cytosol | 2.5.1.-, 2.5.1.48 | WYH_RS05730 and WYH_RS15755 | -
rxn03052_c0: 5-Methyltetrahydropteroyltri-L-glutamate:L-homocysteine S-methyltransferase | Homocysteine + 5-Methyltetrahydropteroyltri-L-glutamate <-> L-Methionine + Tetrahydropteroyltri-L-glutamate | cytosol | 2.1.1.14 | WYH_RS16255 | -
rxn00126_c0: ATP:L-methionine S-adenosyltransferase | H2O + ATP + L-Methionine -> Phosphate + PPi + S-Adenosyl-L-methionine + H+ | cytosol | 2.5.1.6 | WYH_RS12835 | -
rxn06077_c0: L-methionine:oxidized-thioredoxin S-oxidoreductase | H2O + L-Methionine + trdox <-> L-Methionine S-oxide + trdrd | cytosol | 1.8.4.13, 1.8.4.14 | WYH_RS13795 and WYH_RS10690 | -
rxn06078_c0: O-acetyl-L-homoserine acetate-lyase (L-homocysteine forming) | H2S2O3 + O-Acetyl-L-homoserine + trdrd -> Acetate + H+ + Sulfite + Homocysteine + trdox | cytosol | - | WYH_RS05730 and WYH_RS15755 | -
rxn00141_c0: S-Adenosyl-L-homocysteine hydrolase | H2O + S-Adenosyl-homocysteine <-> Homocysteine + Adenosine | cytosol | 3.3.1.1 | WYH_RS03505 | -
rxn00693_c0: 5-Methyltetrahydrofolate:L-homocysteine S-methyltransferase | Homocysteine + 5-Methyltetrahydrofolate -> L-Methionine + Tetrahydrofolate | cytosol | 2.1.1.13 | - | -
rxn00952_c0: O-acetyl-L-homoserine:hydrogen sulfide S-(3-amino-3-carboxypropyl)transferase | H2S + O-Acetyl-L-homoserine -> Acetate + Homocysteine | cytosol | 2.5.1.49, 4.2.99.10 | WYH_RS05730 and WYH_RS15755 | -
rxn01022_c0: S-methyl-5'-thioadenosine:phosphate S-methyl-5-thio-alpha-D-ribosyl-transferase | Phosphate + 5-Methylthioadenosine <-> Adenine + methylthioribose-1-phosphate | cytosol | 2.4.2.28 | WYH_RS06940 | -
rxn00740_c0: O-Succinyl-L-homoserine succinate-lyase (deaminating; 2-oxobutanoate-forming) | H2O + O-Succinyl-L-homoserine -> NH3 + Succinate + H+ + 2-Oxobutyrate | cytosol | 2.5.1.48, 4.3.1.- | WYH_RS15165 | -
rxn01303_c0: Acetyl-CoA:L-homoserine O-acetyltransferase | Acetyl-CoA + L-Homoserine -> CoA + O-Acetyl-L-homoserine | cytosol | 2.3.1.31 | WYH_RS13605 | -